Methionine Metabolism in Vreelandella boliviensis LC1
Subsystem of iAL1080 - Vreelandella boliviensis LC1 genome-scale metabolic model (liandut/iAL1080_ModelQCer), a genome-scale metabolic model of Vreelandella boliviensis LC1. It holds 20 reactions and 22 genes.
The model file names no subsystems; reactions are grouped by the subsystem or pathway that their identifiers have in BiGG, VMH, KEGG or MetaCyc, so a group may be only a fragment of its pathway.

1. 2;3-diketo-5-methylthiopentyl-1-phosphate enolase (23DK5MPPISO), EC 3.1.3.77, 5.3.2.5
   2,3-diketo-5-methylthio-1-phosphopentane ⇌ 2-Hydroxy-3-keto-5-methylthiopentenyl-1-phosphate  (cytosol)
   Genes: EHJ94829_1

2. Homoserine O trans acetylase (HSERTA), EC 2.3.1.31, 2.3.1.46
   Acetyl-CoA + L-Homoserine ⇌ O Acetyl L homoserine + CoA  (cytosol)
   Genes: EHJ93868_1 and EHJ93869_1

3. O acetylhomoserine  thiol  lyase (AHSERL2), EC 2.5.1.49, 2.5.1.-
   O Acetyl L homoserine + Hydrogen sulfide → Acetate + H+ + L-Homocysteine  (cytosol)
   Genes: EHJ91951_1 or EHJ94589_1

4. Cystathionine beta synthase (CYSTS), EC 4.2.1.22
   L-Homocysteine + L-Serine → L-Cystathionine + H2O  (cytosol)

5. Cystathionine b-lyase (CYSTL), EC 4.4.1.8, 4.4.1.13
   L-Cystathionine + H2O → L-Homocysteine + Ammonium + Pyruvate  (cytosol)
   Genes: EHJ93848_1

6. Homocysteine S-methyltransferase (HCYSMT), EC 2.1.1.-, 2.1.1.10
   S-Adenosyl-L-methionine + L-Homocysteine → S-Adenosyl-L-homocysteine + H+ + L-Methionine  (cytosol)
   Genes: EHJ92957_1

7. S-adenosylhomocysteine nucleosidase (AHCYSNS), EC 3.2.2.9
   S-Adenosyl-L-homocysteine + H2O → Adenine + S-Ribosyl-L-homocysteine  (cytosol)
   Genes: EHJ91707_1

8. S-ribosylhomocysteine cleavage enzyme (RHCCE), EC 4.4.1.21
   S-Ribosyl-L-homocysteine → 4,5-dihydroxy-2,3-pentanedione + L-Homocysteine  (cytosol)
   Genes: EHJ92781_1 or EHJ92794_1 or EHJ93506_1

9. 4,5-dihydroxy-2,3-pentanedione cyclization (spontaneous) (DHPTDCs2)
   4,5-dihydroxy-2,3-pentanedione → (2R,4S)-2-methyl-2,4-dihydroxydihydrofuran-3-one  (cytosol)
   Genes: none (spontaneous)

10. (2R,4S)-2-methyl-2,3,3,4-tetrahydroxytetrahydrofuran synthesis (spontaneous) (MTHTHFSs)
   H2O + (2R,4S)-2-methyl-2,4-dihydroxydihydrofuran-3-one → (2R,4S)-2-methyl-2,3,3,4-tetrahydroxytetrahydrofuran  (cytosol)
   Genes: none (spontaneous)

11. Homocysteine Methyltransferase (HCYSMT2), EC 2.1.1.10
   L-Homocysteine + S-Methyl-L-methionine → H+ + 2 L-Methionine  (cytosol)
   Genes: EHJ92957_1

12. Methionine adenosyltransferase (METAT), EC 2.5.1.6
   ATP + H2O + L-Methionine → S-Adenosyl-L-methionine + Phosphate + Diphosphate  (cytosol)
   Genes: EHJ94195_1

13. Methionine oxidation (spontaneous) (METOX1s)
   Hydrogen peroxide + L-Methionine → H2O + L-Methionine Sulfoxide  (cytosol)
   Genes: none (spontaneous)

14. L-methionine-S-oxide reductase (METSOXR1), EC 1.8.4.13, 1.8.4.14, 1.8.4.11, 1.8.4.12
   L-Methionine Sulfoxide + Reduced thioredoxin → H2O + L-Methionine + Oxidized thioredoxin  (cytosol)
   Genes: EHJ92327_1 or EHJ92659_1 or EHJ93111_1 or EHJ94096_1 or (EHJ91114_1 and EHJ91748_1) or (EHJ91114_1 and EHJ91931_1) or (EHJ91748_1 and EHJ92327_1) or (EHJ91748_1 and EHJ93847_1) or (EHJ91748_1 and EHJ94096_1) or (EHJ91931_1 and EHJ92327_1) or (EHJ91931_1 and EHJ93847_1)

15. Methionine oxidation 2 (spontaneous) (METOX2s)
   Hydrogen peroxide + L-Methionine → H2O + L-methionine-R-sulfoxide  (cytosol)
   Genes: none (spontaneous)

16. L-methionine-R-sulfoxide reductase (METSOXR2), EC 1.8.4.14, 1.8.4.11, 1.8.4.12
   L-methionine-R-sulfoxide + Reduced thioredoxin → H2O + L-Methionine + Oxidized thioredoxin  (cytosol)
   Genes: EHJ92327_1 or EHJ93111_1 or EHJ94096_1 or (EHJ91114_1 and EHJ91748_1) or (EHJ91114_1 and EHJ91931_1) or (EHJ91114_1 and EHJ93111_1) or (EHJ91748_1 and EHJ92327_1) or (EHJ91748_1 and EHJ93847_1) or (EHJ91931_1 and EHJ92327_1) or (EHJ91931_1 and EHJ93847_1) or (EHJ92327_1 and EHJ93111_1) or (EHJ93111_1 and EHJ94096_1)

17. MS_1, EC 2.1.2.1
   L-Homocysteine + 5 Methyltetrahydropteroyltri L glutamate C25H36N8O12 ⇌ Tetrahydropteroyltri L glutamate C24H34N8O12 + L-Methionine  (cytosol)
   Genes: EHJ93086_1

18. Methionine synthase (METS), EC 2.1.1.13, 2.1.1.14
   5-Methyltetrahydrofolate + L-Homocysteine → H+ + L-Methionine + 5,6,7,8-Tetrahydrofolate  (cytosol)
   Genes: EHJ91766_1 or EHJ92957_1

19. O succinylhomoserine lyase  H2S (SHSL2), EC 2.5.1.-, 2.5.1.48
   Hydrogen sulfide + O-Succinyl-L-homoserine ⇌ H+ + L-Homocysteine + Succinate  (cytosol)
   Genes: EHJ91951_1

20. O-succinylhomoserine lyase (H2S) (SHSL2r), EC 2.5.1.-, 2.5.1.48, 2.5.1.49
   Hydrogen sulfide + O-Succinyl-L-homoserine → H+ + L-Homocysteine + Succinate  (cytosol)
   Genes: EHJ94589_1